One subsystem of all_models_refined (auz107/DS_Lab), a genome-scale metabolic model of Clostridium beijerinckii: 3 reactions and 4 genes.

1. Glutamate racemase, EC 5.1.1.3
   glu-L <-> glu-D  (cytosol)
   Genes: Cbei_0032 or Cbei_3599

2. UDP-N-acetylmuramoyl-L-alanyl-D-glutamate synthetase, EC 6.3.2.9
   atp + glu-D + uama -> adp + h + pi + uamag  (cytosol)
   Genes: Cbei_0107

3. UDP-N-acetylmuramoyl-L-alanine synthetase, EC 6.3.2.8
   ala-L + atp + uamr -> adp + h + pi + uama  (cytosol)
   Genes: Cbei_0078

Subsystem: D-Glutamine and D-glutamate metabolism /// Peptidoglycan biosynthesis